One subsystem of AGORA2 Salmonella enterica subsp enterica serovar Newport str CVM 33953, a genome-scale metabolic model of Salmonella enterica subsp enterica serovar Newport str CVM 33953, version 2.01: 4 reactions and 10 genes.

reaction | equation | compartment | EC | gene rule | PMID
Retinol Dehydrogenase (All-Trans) | NAD+ + All-trans-Retinol <-> H+ + NADH + All-trans-Retinal | cytosol | 1.1.1.1, 1.1.1.105 | SEEN953_RS33065 or WP_000152557.1 or SEEN953_RS24710 or WP_000864928.1 or SEEN953_RS41120 or SEEN953_RS42000 | -
Retinol Isomerase (11-Cis) | All-trans-Retinol <-> 11-cis-retinol | cytosol | 5.2.1.7 | WP_001216335.1 | -
Long-Chain-Alcohol O-Fatty-Acyltransferase | Palmitoyl-CoA (n-C16:0CoA) + 11-cis-retinol <-> 11-Cis-Retinyl-Palmitate + CoA | cytosol | 2.3.1.75, 2.3.1.76, 2.3.1.135 | WP_000582924.1 or WP_000086692.1 or SEEN953_RS39340 | -
Acyl-CoA:retinol O-acyltransferase | Acyl coenzyme A + All-trans-Retinol <-> Retinyl Ester + CoA + H+ | cytosol | - | WP_000582924.1 or WP_000086692.1 or SEEN953_RS39340 | -

Genes: WP_000582924.1, WP_000086692.1, SEEN953_RS39340, SEEN953_RS33065, WP_000152557.1, SEEN953_RS24710, WP_000864928.1, SEEN953_RS41120, SEEN953_RS42000, WP_001216335.1

Subsystem: Vitamin A metabolism